One subsystem of 1639.993 (emmamglass/PATHGENN), a genome-scale metabolic model of Listeria monocytogenes: 3 reactions and 1 gene.
The model file names no subsystems; reactions are grouped by the subsystem or pathway that their identifiers have in BiGG, VMH, KEGG or MetaCyc, so a group may be only a fragment of its pathway.

1. (-)-Limonene,NADPH:oxygen oxidoreductase (6-hydroxylating), EC 1.14.13.48
   Limonene + NADPH + O2 + H+ => (-)-trans-Carveol + H2O + NADP  (cytosol)
   Genes: ag:AAC25032

2. Carveol Dehydrogenase, EC 1.1.1.243
   NADP + (-)-trans-Carveol <=> Carvol + NADPH + H+  (cytosol)
   Genes: ag:AAC25032

3. (-)-Limonene,NADPH:oxygen oxidoreductase (7-hydroxylating), EC 1.14.13.49
   NADPH + O2 + H+ + Limonene => Perillyl alcohol + H2O + NADP  (cytosol)
   Genes: ag:AAC25032

Subsystem: Monoterpenoid biosynthesis